PlantCoreMetabolism v1.3.0 (cropsinsilico/tissue-specific-FBA-models): prolinebiosynthesisII(fromarginine)
Organism: an organism or community that the file does not name
6 reactions and 5 genes.

- 2-KETOGLUTARATE + L-ORNITHINE ⇌ L GLUTAMATE GAMMA SEMIALDEHYDE + L-Glutamate in the mitochondrion. ORNITHINE-GLU-AMINOTRANSFORASE-RXN:Ornithine--oxo-acid aminotransferase (EC 2.6.1.13), no gene assigned.
- L GLUTAMATE GAMMA SEMIALDEHYDE ⇌ H2O + L-DELTA-PYRROLINE_5-CARBOXYLATE + H+ in the mitochondrion. SPONTPRO-RXN:NIL, no gene assigned.
- CARBAMOYL-P + L-ORNITHINE ⇌ H+ + Pi + L-CITRULLINE in the plastid. ORNCARBAMTRANSFER-RXN:Ornithine carbamoyltransferase (EC 2.1.3.3), encoded by Glyma.08G206400 or Glyma.04G030500 or Glyma.06G030600.
- L-GLUTAMATE-GAMMA-SEMIALDEHYDE_c ⇌ H2O + L-DELTA1-PYRROLINE-5-CARBOXYLATE_c in the cytoplasm. SPONTPRO-RXN:NIL, no gene assigned.
- NADH + H+ + L-DELTA1-PYRROLINE-5-CARBOXYLATE_c → L-Proline + NAD in the cytoplasm. PYRROLINECARBREDUCT-RXN:Pyrroline-5-carboxylate reductase (EC 1.5.1.2), encoded by Glyma.03G129100 or Glyma.19G131500.
- H+ + NADPH + L-DELTA1-PYRROLINE-5-CARBOXYLATE_c → L-Proline + NADP in the cytoplasm. PYRROLINECARBREDUCT-RXN:Pyrroline-5-carboxylate reductase (EC 1.5.1.2), encoded by Glyma.03G129100 or Glyma.19G131500.

Genes: Glyma.03G129100, Glyma.19G131500, Glyma.08G206400, Glyma.04G030500, Glyma.06G030600